Biosynthesis of amino acids - Brevundimonas diminuta
KEGG pathway bdm01230
Organism: Brevundimonas diminuta (Prokaryotes > Bacteria > Alphaproteobacteria > Brevundimonas)
Derived from the reference map by orthology, which does not show that the pathway is active here.
Class: Pathway map

## Valine/isoleucine biosynthesis, pyruvate => valine / 2-oxobutanoate => isoleucine (module M00019, complete in this genome)
Step 1: Pyruvate => (S)-2-Acetolactate. (S)-2-Acetolactate + CO2 <=> 2 Pyruvate (R00226, EC 2.2.1.6). Catalysed by acetolactate synthase I/II/III large subunit: EQG53_01475, EQG53_04895; acetolactate synthase II small subunit: EQG53_04890.
Step 2: (S)-2-Acetolactate <=> 3-Hydroxy-3-methyl-2-oxobutanoic acid (R05071, EC 1.1.1.86). Catalysed by ketol-acid reductoisomerase: ilvC (EQG53_04900).
Step 3: 3-Hydroxy-3-methyl-2-oxobutanoic acid => (R)-2,3-Dihydroxy-3-methylbutanoate. (R)-2,3-Dihydroxy-3-methylbutanoate + NADP+ <=> 3-Hydroxy-3-methyl-2-oxobutanoic acid + NADPH + H+ (R04440, EC 1.1.1.86). Catalysed by ketol-acid reductoisomerase: ilvC.
* Alternative to steps 2-3: (S)-2-Acetolactate => (R)-2,3-Dihydroxy-3-methylbutanoate. (R)-2,3-Dihydroxy-3-methylbutanoate + NADP+ <=> (S)-2-Acetolactate + NADPH + H+ (R04439, EC 1.1.1.86). Catalysed by ketol-acid reductoisomerase: ilvC.
Step 4: (R)-2,3-Dihydroxy-3-methylbutanoate => 3-Methyl-2-oxobutanoic acid. (R)-2,3-Dihydroxy-3-methylbutanoate <=> 3-Methyl-2-oxobutanoic acid + H2O (R04441, EC 4.2.1.9). Catalysed by dihydroxy-acid dehydratase: EQG53_04905.
Step 5: 3-Methyl-2-oxobutanoic acid <=> L-Valine. L-Valine + 2-Oxoglutarate <=> 3-Methyl-2-oxobutanoic acid + L-Glutamate (R01214, EC 2.6.1.42). Catalysed by branched-chain amino acid aminotransferase: EQG53_04880, EQG53_07960.
Step 6: New starting compound: 2-Oxobutanoate => (S)-2-Aceto-2-hydroxybutanoate. Pyruvate + 2-Oxobutanoate <=> (S)-2-Aceto-2-hydroxybutanoate + CO2 (R08648, EC 2.2.1.6). Catalysed by acetolactate synthase I/II/III large subunit: EQG53_01475, EQG53_04895; acetolactate synthase II small subunit: EQG53_04890.
Step 7: (S)-2-Aceto-2-hydroxybutanoate <=> (R)-3-Hydroxy-3-methyl-2-oxopentanoate (R05069, EC 1.1.1.86). Catalysed by ketol-acid reductoisomerase: ilvC.
Step 8: (R)-3-Hydroxy-3-methyl-2-oxopentanoate => (R)-2,3-Dihydroxy-3-methylpentanoate. (R)-2,3-Dihydroxy-3-methylpentanoate + NADP+ <=> (R)-3-Hydroxy-3-methyl-2-oxopentanoate + NADPH + H+ (R05068, EC 1.1.1.86). Catalysed by ketol-acid reductoisomerase: ilvC.
Step 9: (R)-2,3-Dihydroxy-3-methylpentanoate => (S)-3-Methyl-2-oxopentanoic acid. (R)-2,3-Dihydroxy-3-methylpentanoate <=> (S)-3-Methyl-2-oxopentanoic acid + H2O (R05070, EC 4.2.1.9). Catalysed by dihydroxy-acid dehydratase: EQG53_04905.
Step 10: (S)-3-Methyl-2-oxopentanoic acid <=> L-Isoleucine. L-Isoleucine + 2-Oxoglutarate <=> (S)-3-Methyl-2-oxopentanoic acid + L-Glutamate (R02199, EC 2.6.1.42). Catalysed by branched-chain amino acid aminotransferase: EQG53_04880, EQG53_07960.

## Lysine biosynthesis, succinyl-DAP pathway, aspartate => lysine (module M00016, complete in this genome)
Step 1: L-Aspartate => 4-Phospho-L-aspartate. ATP + L-Aspartate <=> ADP + 4-Phospho-L-aspartate (R00480, EC 2.7.2.4). Catalysed by aspartate kinase: EQG53_05325.
Step 2: 4-Phospho-L-aspartate => L-Aspartate 4-semialdehyde. L-Aspartate 4-semialdehyde + Orthophosphate + NADP+ <=> 4-Phospho-L-aspartate + NADPH + H+ (R02291, EC 1.2.1.11). Catalysed by aspartate-semialdehyde dehydrogenase: EQG53_03665.
Step 3: L-Aspartate 4-semialdehyde => (2S,4S)-4-Hydroxy-2,3,4,5-tetrahydrodipicolinate. L-Aspartate 4-semialdehyde + Pyruvate <=> (2S,4S)-4-Hydroxy-2,3,4,5-tetrahydrodipicolinate + H2O (R10147, EC 4.3.3.7). Catalysed by 4-hydroxy-tetrahydrodipicolinate synthase: EQG53_11455.
Step 4: (2S,4S)-4-Hydroxy-2,3,4,5-tetrahydrodipicolinate => 2,3,4,5-Tetrahydrodipicolinate. 2,3,4,5-Tetrahydrodipicolinate + NAD+ + H2O <=> (2S,4S)-4-Hydroxy-2,3,4,5-tetrahydrodipicolinate + NADH + H+ (R04198, EC 1.17.1.8). Catalysed by 4-hydroxy-tetrahydrodipicolinate reductase: EQG53_04555. Alternatively: 2,3,4,5-Tetrahydrodipicolinate + NADP+ + H2O <=> (2S,4S)-4-Hydroxy-2,3,4,5-tetrahydrodipicolinate + NADPH + H+ (R04199, EC 1.17.1.8). Catalysed by 4-hydroxy-tetrahydrodipicolinate reductase: EQG53_04555.
Step 5: 2,3,4,5-Tetrahydrodipicolinate => N-Succinyl-2-L-amino-6-oxoheptanedioate. Succinyl-CoA + 2,3,4,5-Tetrahydrodipicolinate + H2O <=> CoA + N-Succinyl-2-L-amino-6-oxoheptanedioate (R04365, EC 2.3.1.117). Catalysed by 2,3,4,5-tetrahydropyridine-2,6-dicarboxylate N-succinyltransferase: dapD (EQG53_06355).
Step 6: N-Succinyl-2-L-amino-6-oxoheptanedioate => N-Succinyl-LL-2,6-diaminoheptanedioate. N-Succinyl-LL-2,6-diaminoheptanedioate + 2-Oxoglutarate <=> N-Succinyl-2-L-amino-6-oxoheptanedioate + L-Glutamate (R04475, EC 2.6.1.17). Catalysed by acetylornithine/N-succinyldiaminopimelate aminotransferase: EQG53_02830, EQG53_06905.
Step 7: N-Succinyl-LL-2,6-diaminoheptanedioate => LL-2,6-Diaminoheptanedioate. N-Succinyl-LL-2,6-diaminoheptanedioate + H2O <=> Succinate + LL-2,6-Diaminoheptanedioate (R02734, EC 3.5.1.18). Catalysed by succinyl-diaminopimelate desuccinylase: EQG53_02870, EQG53_15525.
Step 8: LL-2,6-Diaminoheptanedioate <=> meso-2,6-Diaminoheptanedioate (R02735, EC 5.1.1.7). Catalysed by diaminopimelate epimerase: EQG53_03770.
Step 9: meso-2,6-Diaminoheptanedioate => L-Lysine. meso-2,6-Diaminoheptanedioate <=> L-Lysine + CO2 (R00451, EC 4.1.1.20). Catalysed by diaminopimelate decarboxylase: lysA (EQG53_01605).

## Methionine biosynthesis, aspartate => homoserine => methionine (module M00017, complete in this genome)
Step 1: L-Aspartate => 4-Phospho-L-aspartate. Reaction R00480 (EQG53_05325), as in step 1 of module M00016.
Step 2: 4-Phospho-L-aspartate => L-Aspartate 4-semialdehyde. Reaction R02291 (EQG53_03665), as in step 2 of module M00016.
Step 3: L-Aspartate 4-semialdehyde => L-Homoserine. L-Homoserine + NAD+ <=> L-Aspartate 4-semialdehyde + NADH + H+ (R01773, EC 1.1.1.3). Catalysed by homoserine dehydrogenase: EQG53_07020. Alternatively: L-Homoserine + NADP+ <=> L-Aspartate 4-semialdehyde + NADPH + H+ (R01775, EC 1.1.1.3). Catalysed by homoserine dehydrogenase: EQG53_07020.
Step 4: L-Homoserine => O-Succinyl-L-homoserine. Succinyl-CoA + L-Homoserine <=> CoA + O-Succinyl-L-homoserine (R01777, EC 2.3.1.46). Catalysed by homoserine O-acetyltransferase/O-succinyltransferase: EQG53_07015.
Step 5: O-Succinyl-L-homoserine => L-Cystathionine. O-Succinyl-L-homoserine + L-Cysteine <=> L-Cystathionine + Succinate (R03260, EC 2.5.1.48). Catalysed by cystathionine gamma-synthase: metB (EQG53_07010).
Step 6: From the product of step 3: L-Homoserine => O-Phospho-L-homoserine. ATP + L-Homoserine <=> ADP + O-Phospho-L-homoserine (R01771, EC 2.7.1.39). Catalysed by homoserine kinase type II: EQG53_07025.
Step 7: O-Phospho-L-homoserine => L-Cystathionine. Reaction R13363. No gene is listed for this step.
Step 8: L-Cystathionine => L-Homocysteine. L-Cystathionine + H2O <=> L-Homocysteine + Ammonia + Pyruvate (R01286, EC 4.4.1.13). Catalysed by cysteine-S-conjugate beta-lyase: metC (EQG53_10600).
Step 9: L-Homocysteine => L-Methionine. 5-Methyltetrahydrofolate + L-Homocysteine <=> Tetrahydrofolate + L-Methionine (R00946, EC 2.1.1.13). Catalysed by 5-methyltetrahydrofolate--homocysteine methyltransferase: EQG53_10640, EQG53_10645. Alternatively: 5-Methyltetrahydropteroyltri-L-glutamate + L-Homocysteine <=> Tetrahydropteroyltri-L-glutamate + L-Methionine (R04405, EC 2.1.1.14). Catalysed by 5-methyltetrahydropteroyltriglutamate--homocysteine methyltransferase: EQG53_09915.

## Histidine biosynthesis, PRPP => histidine (module M00026, complete in this genome)
Step 1: 5-Phospho-alpha-D-ribose 1-diphosphate => 1-(5-Phospho-D-ribosyl)-ATP. 1-(5-Phospho-D-ribosyl)-ATP + Diphosphate <=> ATP + 5-Phospho-alpha-D-ribose 1-diphosphate (R01071, EC 2.4.2.17). Catalysed by ATP phosphoribosyltransferase: EQG53_00715.
Step 2: 1-(5-Phospho-D-ribosyl)-ATP => Phosphoribosyl-AMP. 1-(5-Phospho-D-ribosyl)-ATP + H2O <=> Phosphoribosyl-AMP + Diphosphate (R04035, EC 3.6.1.31). Catalysed by phosphoribosyl-AMP cyclohydrolase / phosphoribosyl-ATP pyrophosphohydrolase: EQG53_00745.
Step 3: Phosphoribosyl-AMP => 5-(5-Phospho-D-ribosylaminoformimino)-1-(5-phosphoribosyl)-imidazole-4-carboxamide. Phosphoribosyl-AMP + H2O <=> 5-(5-Phospho-D-ribosylaminoformimino)-1-(5-phosphoribosyl)-imidazole-4-carboxamide (R04037, EC 3.5.4.19). Catalysed by phosphoribosyl-AMP cyclohydrolase / phosphoribosyl-ATP pyrophosphohydrolase: EQG53_00745.
Step 4: 5-(5-Phospho-D-ribosylaminoformimino)-1-(5-phosphoribosyl)-imidazole-4-carboxamide <=> N-(5'-Phospho-D-1'-ribulosylformimino)-5-amino-1-(5''-phospho-D-ribosyl)-4-imidazolecarboxamide (R04640, EC 5.3.1.16). Catalysed by phosphoribosylformimino-5-aminoimidazole carboxamide ribotide isomerase: hisA (EQG53_00735).
Step 5: N-(5'-Phospho-D-1'-ribulosylformimino)-5-amino-1-(5''-phospho-D-ribosyl)-4-imidazolecarboxamide => D-erythro-1-(Imidazol-4-yl)glycerol 3-phosphate. N-(5'-Phospho-D-1'-ribulosylformimino)-5-amino-1-(5''-phospho-D-ribosyl)-4-imidazolecarboxamide + L-Glutamine <=> D-erythro-1-(Imidazol-4-yl)glycerol 3-phosphate + 1-(5'-Phosphoribosyl)-5-amino-4-imidazolecarboxamide + L-Glutamate (R04558, EC 4.3.2.10). Catalysed by imidazole glycerol-phosphate synthase subunit HisF: hisF (EQG53_00740); imidazole glycerol-phosphate synthase subunit HisH: hisH (EQG53_00730).
Step 6: D-erythro-1-(Imidazol-4-yl)glycerol 3-phosphate => 3-(Imidazol-4-yl)-2-oxopropyl phosphate. D-erythro-1-(Imidazol-4-yl)glycerol 3-phosphate <=> 3-(Imidazol-4-yl)-2-oxopropyl phosphate + H2O (R03457, EC 4.2.1.19). Catalysed by imidazoleglycerol-phosphate dehydratase / histidinol-phosphatase: hisB (EQG53_00725).
Step 7: 3-(Imidazol-4-yl)-2-oxopropyl phosphate => L-Histidinol phosphate. L-Histidinol phosphate + 2-Oxoglutarate <=> 3-(Imidazol-4-yl)-2-oxopropyl phosphate + L-Glutamate (R03243, EC 2.6.1.9). Catalysed by histidinol-phosphate aminotransferase: EQG53_01645.
Step 8: L-Histidinol phosphate => L-Histidinol. L-Histidinol phosphate + H2O <=> L-Histidinol + Orthophosphate (R03013, EC 3.1.3.15). Catalysed by imidazoleglycerol-phosphate dehydratase / histidinol-phosphatase: hisB.
Step 9: L-Histidinol => L-Histidinal. L-Histidinol + NAD+ <=> L-Histidinal + NADH + H+ (R03012, EC 1.1.1.23). Catalysed by histidinol dehydrogenase: hisD (EQG53_00720).
Step 10: L-Histidinal => L-Histidine. L-Histidinal + H2O + NAD+ <=> L-Histidine + NADH + H+ (R01163, EC 1.1.1.23). Catalysed by histidinol dehydrogenase: hisD.

## Glycolysis, core module involving three-carbon compounds (module M00002, complete in this genome)
Step 1: Glycerone phosphate <=> D-Glyceraldehyde 3-phosphate. D-Glyceraldehyde 3-phosphate <=> Glycerone phosphate (R01015, EC 5.3.1.1). Catalysed by triosephosphate isomerase (TIM): EQG53_10480.
Step 2: D-Glyceraldehyde 3-phosphate <=> 3-Phospho-D-glyceroyl phosphate. D-Glyceraldehyde 3-phosphate + Orthophosphate + NAD+ <=> 3-Phospho-D-glyceroyl phosphate + NADH + H+ (R01061, EC 1.2.1.12, 1.2.1.59). Catalysed by glyceraldehyde 3-phosphate dehydrogenase (phosphorylating): gap (EQG53_16440); glyceraldehyde-3-phosphate dehydrogenase (NAD(P)+) (phosphorylating): EQG53_12075. Alternatively: D-Glyceraldehyde 3-phosphate + Orthophosphate + NADP+ <=> 3-Phospho-D-glyceroyl phosphate + NADPH + H+ (R01063, EC 1.2.1.59). Catalysed by glyceraldehyde-3-phosphate dehydrogenase (NAD(P)+) (phosphorylating): EQG53_12075.
Step 3: 3-Phospho-D-glyceroyl phosphate <=> 3-Phospho-D-glycerate. ATP + 3-Phospho-D-glycerate <=> ADP + 3-Phospho-D-glyceroyl phosphate (R01512, EC 2.7.2.3). Catalysed by phosphoglycerate kinase: EQG53_16445.
Step 4: 3-Phospho-D-glycerate <=> 2-Phospho-D-glycerate. 2-Phospho-D-glycerate <=> 3-Phospho-D-glycerate (R01518, EC 5.4.2.11). Catalysed by 2,3-bisphosphoglycerate-dependent phosphoglycerate mutase: EQG53_03220.
Step 5: 2-Phospho-D-glycerate <=> Phosphoenolpyruvate. 2-Phospho-D-glycerate <=> Phosphoenolpyruvate + H2O (R00658, EC 4.2.1.11). Catalysed by enolase 1/2/3: EQG53_11700.
Step 6: Phosphoenolpyruvate => Pyruvate. ATP + Pyruvate <=> ADP + Phosphoenolpyruvate (R00200, EC 2.7.1.40). Catalysed by pyruvate kinase: pyk (EQG53_07440).

## Tryptophan biosynthesis, chorismate => tryptophan (module M00023, complete in this genome)
Step 1: Chorismate => Anthranilate. Chorismate + Ammonia <=> Anthranilate + Pyruvate + H2O (R00985, EC 4.1.3.27). Catalysed by anthranilate synthase component I: trpE (EQG53_10470); anthranilate synthase component II: EQG53_10460. Alternatively: Chorismate + L-Glutamine <=> Anthranilate + Pyruvate + L-Glutamate (R00986, EC 4.1.3.27). Catalysed by anthranilate synthase component I: trpE; anthranilate synthase component II: EQG53_10460.
Step 2: Anthranilate => N-(5-Phospho-D-ribosyl)anthranilate. N-(5-Phospho-D-ribosyl)anthranilate + Diphosphate <=> Anthranilate + 5-Phospho-alpha-D-ribose 1-diphosphate (R01073, EC 2.4.2.18). Catalysed by anthranilate phosphoribosyltransferase: trpD (EQG53_10455).
Step 3: N-(5-Phospho-D-ribosyl)anthranilate <=> 1-(2-Carboxyphenylamino)-1-deoxy-D-ribulose 5-phosphate (R03509, EC 5.3.1.24). Catalysed by phosphoribosylanthranilate isomerase: EQG53_03065.
Step 4: 1-(2-Carboxyphenylamino)-1-deoxy-D-ribulose 5-phosphate => Indoleglycerol phosphate. 1-(2-Carboxyphenylamino)-1-deoxy-D-ribulose 5-phosphate <=> Indoleglycerol phosphate + CO2 + H2O (R03508, EC 4.1.1.48). Catalysed by indole-3-glycerol phosphate synthase: trpC (EQG53_10450).
Step 5: Indoleglycerol phosphate => L-Tryptophan. L-Serine + Indoleglycerol phosphate <=> L-Tryptophan + D-Glyceraldehyde 3-phosphate + H2O (R02722, EC 4.2.1.20). Catalysed by tryptophan synthase alpha chain: EQG53_03050; tryptophan synthase beta chain: trpB (EQG53_03060).

## Ornithine biosynthesis, glutamate => ornithine (module M00028, complete in this genome)
Step 1: L-Glutamate => N-Acetyl-L-glutamate. Acetyl-CoA + L-Glutamate <=> CoA + N-Acetyl-L-glutamate (R00259, EC 2.3.1.1). Catalysed by glutamate N-acetyltransferase / amino-acid N-acetyltransferase: argJ (EQG53_05260).
Step 2: N-Acetyl-L-glutamate => N-Acetyl-L-glutamate 5-phosphate. ATP + N-Acetyl-L-glutamate <=> ADP + N-Acetyl-L-glutamate 5-phosphate (R02649, EC 2.7.2.8). Catalysed by acetylglutamate kinase: argB (EQG53_06365).
Step 3: N-Acetyl-L-glutamate 5-phosphate => N-Acetyl-L-glutamate 5-semialdehyde. N-Acetyl-L-glutamate 5-semialdehyde + Orthophosphate + NADP+ <=> N-Acetyl-L-glutamate 5-phosphate + NADPH + H+ (R03443, EC 1.2.1.38). Catalysed by N-acetyl-gamma-glutamyl-phosphate reductase: argC (EQG53_14070).
Step 4: N-Acetyl-L-glutamate 5-semialdehyde => N-Acetylornithine. N-Acetylornithine + 2-Oxoglutarate <=> N-Acetyl-L-glutamate 5-semialdehyde + L-Glutamate (R02283, EC 2.6.1.11). Catalysed by acetylornithine/N-succinyldiaminopimelate aminotransferase: EQG53_02830, EQG53_06905.
Step 5: N-Acetylornithine => L-Ornithine. N-Acetylornithine + L-Glutamate <=> L-Ornithine + N-Acetyl-L-glutamate (R02282, EC 2.3.1.35). Catalysed by glutamate N-acetyltransferase / amino-acid N-acetyltransferase: argJ.

## Pentose phosphate pathway, non-oxidative phase, fructose-6P => ribose-5P (module M00007, complete in this genome)
Step 1: D-Fructose 6-phosphate + D-Glyceraldehyde 3-phosphate <=> D-Erythrose 4-phosphate + D-Xylulose 5-phosphate (R01067, EC 2.2.1.1). Catalysed by transketolase: tkt (EQG53_16415).
Step 2: D-Erythrose 4-phosphate + D-Fructose 6-phosphate <=> Sedoheptulose 7-phosphate + D-Glyceraldehyde 3-phosphate. Sedoheptulose 7-phosphate + D-Glyceraldehyde 3-phosphate <=> D-Erythrose 4-phosphate + D-Fructose 6-phosphate (R08575, EC 2.2.1.2). Catalysed by transaldolase: fsa (EQG53_02080).
Step 3: Sedoheptulose 7-phosphate + D-Glyceraldehyde 3-phosphate <=> D-Ribose 5-phosphate + D-Xylulose 5-phosphate (R01641, EC 2.2.1.1). Catalysed by transketolase: tkt.
Step 4: D-Xylulose 5-phosphate <=> D-Ribulose 5-phosphate. D-Ribulose 5-phosphate <=> D-Xylulose 5-phosphate (R01529, EC 5.1.3.1). Catalysed by ribulose-phosphate 3-epimerase: EQG53_03450.
Step 5: D-Ribulose 5-phosphate <=> D-Ribose 5-phosphate. D-Ribose 5-phosphate <=> D-Ribulose 5-phosphate (R01056, EC 5.3.1.6). Catalysed by ribose 5-phosphate isomerase A: rpiA (EQG53_10955).

## Citrate cycle, first carbon oxidation, oxaloacetate => 2-oxoglutarate (module M00010, complete in this genome)
Step 1: Oxaloacetate + Acetyl-CoA => Citrate. Citrate + CoA <=> Acetyl-CoA + H2O + Oxaloacetate (R00351, EC 2.3.3.1). Catalysed by citrate synthase: gltA (EQG53_10175).
Step 2: Citrate => Isocitrate. Citrate <=> cis-Aconitate + H2O (R01325, EC 4.2.1.3). Catalysed by aconitate hydratase: acnA (EQG53_03860). Then: Isocitrate <=> cis-Aconitate + H2O (R01900, EC 4.2.1.3). Catalysed by aconitate hydratase: acnA. Alternatively: Citrate <=> Isocitrate (R01324, EC 4.2.1.3). Catalysed by aconitate hydratase: acnA.
Step 3: Isocitrate => 2-Oxoglutarate. Isocitrate + NADP+ <=> Oxalosuccinate + NADPH + H+ (R01899, EC 1.1.1.42). Catalysed by isocitrate dehydrogenase: EQG53_00155. Then: Oxalosuccinate <=> 2-Oxoglutarate + CO2 (R00268, EC 1.1.1.42). Catalysed by isocitrate dehydrogenase: EQG53_00155. Alternatively: Isocitrate + NADP+ <=> 2-Oxoglutarate + CO2 + NADPH + H+ (R00267, EC 1.1.1.42). Catalysed by isocitrate dehydrogenase: EQG53_00155.

## Proline biosynthesis, glutamate => proline (module M00015, complete in this genome)
Step 1: L-Glutamate => L-Glutamyl 5-phosphate. ATP + L-Glutamate <=> ADP + L-Glutamyl 5-phosphate (R00239, EC 2.7.2.11). Catalysed by glutamate 5-kinase: EQG53_04840.
Step 2: L-Glutamyl 5-phosphate => L-Glutamate 5-semialdehyde. L-Glutamate 5-semialdehyde + Orthophosphate + NADP+ <=> L-Glutamyl 5-phosphate + NADPH + H+ (R03313, EC 1.2.1.41). Catalysed by glutamate-5-semialdehyde dehydrogenase: EQG53_04835.
Step 3: L-Glutamate 5-semialdehyde => (S)-1-Pyrroline-5-carboxylate. L-Glutamate 5-semialdehyde <=> (S)-1-Pyrroline-5-carboxylate + H2O (R03314). Non-enzymatic.
Step 4: (S)-1-Pyrroline-5-carboxylate => L-Proline. L-Proline + NADP+ <=> (S)-1-Pyrroline-5-carboxylate + NADPH + H+ (R01251, EC 1.5.1.2). Catalysed by pyrroline-5-carboxylate reductase: EQG53_07940.

## Arginine biosynthesis, ornithine => arginine (module M00844, complete in this genome)
Step 1: Carbamoyl phosphate + L-Ornithine => L-Citrulline. Carbamoyl phosphate + L-Ornithine <=> Orthophosphate + L-Citrulline (R01398, EC 2.1.3.3). Catalysed by ornithine carbamoyltransferase: argF (EQG53_02825).
Step 2: L-Citrulline + L-Aspartate => N-(L-Arginino)succinate. ATP + L-Citrulline + L-Aspartate <=> AMP + Diphosphate + N-(L-Arginino)succinate (R01954, EC 6.3.4.5). Catalysed by argininosuccinate synthase: EQG53_04220.
Step 3: N-(L-Arginino)succinate => L-Arginine + Fumarate. N-(L-Arginino)succinate <=> Fumarate + L-Arginine (R01086, EC 4.3.2.1). Catalysed by argininosuccinate lyase: argH (EQG53_01595).

## Cysteine biosynthesis, serine => cysteine (module M00021, complete in this genome)
Step 1: L-Serine => O-Acetyl-L-serine. L-Serine + Acetyl-CoA <=> O-Acetyl-L-serine + CoA (R00586, EC 2.3.1.30). Catalysed by serine O-acetyltransferase: cysE (EQG53_09555).
Step 2: O-Acetyl-L-serine + Hydrogen sulfide => L-Cysteine. O-Acetyl-L-serine + Hydrogen sulfide <=> L-Cysteine + Acetate (R00897, EC 2.5.1.47). Catalysed by cysteine synthase: cysK (EQG53_07805), EQG53_11740.

## Cysteine biosynthesis, homocysteine + serine => cysteine (module M00338, complete in this genome)
Step 1: L-Serine + L-Homocysteine => L-Cystathionine. L-Serine + L-Homocysteine <=> L-Cystathionine + H2O (R01290, EC 4.2.1.22). Catalysed by cystathionine beta-synthase: EQG53_09490.
Step 2: L-Cystathionine => L-Cysteine. L-Cystathionine + H2O <=> L-Cysteine + Ammonia + 2-Oxobutanoate (R01001, EC 4.4.1.1). Catalysed by cystathionine gamma-lyase: EQG53_09495.

## Shikimate pathway, phosphoenolpyruvate + erythrose-4P => chorismate (module M00022, partly present)
Step 1: Phosphoenolpyruvate + D-Erythrose 4-phosphate => 2-Dehydro-3-deoxy-D-arabino-heptonate 7-phosphate. Phosphoenolpyruvate + D-Erythrose 4-phosphate + H2O <=> 2-Dehydro-3-deoxy-D-arabino-heptonate 7-phosphate + Orthophosphate (R01826, EC 2.5.1.54). Catalysed by 3-deoxy-7-phosphoheptulonate synthase: EQG53_14110.
Step 2: 2-Dehydro-3-deoxy-D-arabino-heptonate 7-phosphate => 3-Dehydroquinate. Reaction R03083. No gene is listed for this step.
Step 3: 3-Dehydroquinate => 3-Dehydroshikimate. 3-Dehydroquinate <=> 3-Dehydroshikimate + H2O (R03084, EC 4.2.1.10). Catalysed by 3-dehydroquinate dehydratase II: aroQ (EQG53_14390).
Step 4: 3-Dehydroshikimate => Shikimate. Shikimate + NADP+ <=> 3-Dehydroshikimate + NADPH + H+ (R02413, EC 1.1.1.25). Catalysed by shikimate dehydrogenase: EQG53_04005.
Step 5: Shikimate => Shikimate 3-phosphate. ATP + Shikimate <=> ADP + Shikimate 3-phosphate (R02412, EC 2.7.1.71). Catalysed by shikimate kinase: EQG53_13710.
Step 6: Shikimate 3-phosphate => 5-O-(1-Carboxyvinyl)-3-phosphoshikimate. Phosphoenolpyruvate + Shikimate 3-phosphate <=> Orthophosphate + 5-O-(1-Carboxyvinyl)-3-phosphoshikimate (R03460, EC 2.5.1.19). Catalysed by 3-phosphoshikimate 1-carboxyvinyltransferase: aroA (EQG53_17455).
Step 7: 5-O-(1-Carboxyvinyl)-3-phosphoshikimate => Chorismate. 5-O-(1-Carboxyvinyl)-3-phosphoshikimate <=> Chorismate + Orthophosphate (R01714, EC 4.2.3.5). Catalysed by chorismate synthase: EQG53_11215.

## Tyrosine biosynthesis, chorismate => HPP => tyrosine (module M00025, partly present)
Step 1: Chorismate <=> Prephenate (R01715, EC 5.4.99.5). Catalysed by chorismate mutase / prephenate dehydratase: EQG53_14100.
Step 2: Prephenate => 3-(4-Hydroxyphenyl)pyruvate. Prephenate + NAD+ <=> 3-(4-Hydroxyphenyl)pyruvate + CO2 + NADH + H+ (R01728, EC 1.3.1.12). Catalysed by prephenate dehydrogenase: EQG53_06885.
Step 3: 3-(4-Hydroxyphenyl)pyruvate => L-Tyrosine. L-Tyrosine + 2-Oxoglutarate <=> 3-(4-Hydroxyphenyl)pyruvate + L-Glutamate (R00734, EC 2.6.1.1, 2.6.1.9). Catalysed by aspartate aminotransferase: EQG53_10695; histidinol-phosphate aminotransferase: EQG53_01645.

## Isoleucine biosynthesis, pyruvate => 2-oxobutanoate (module M00535, partly present)
Step 1: Pyruvate => (R)-2-Methylmalate. Reaction R07399. No gene is listed for this step.
Step 2: (R)-2-Methylmalate => 2-Methylmaleate. (R)-2-Methylmalate <=> 2-Methylmaleate + H2O (R03896, EC 4.2.1.35). Catalysed by 3-isopropylmalate/(R)-2-methylmalate dehydratase large subunit: leuC (EQG53_04875); 3-isopropylmalate/(R)-2-methylmalate dehydratase small subunit: leuD (EQG53_04870).
Step 3: 2-Methylmaleate => D-erythro-3-Methylmalate. 2-Methylmaleate + H2O <=> D-erythro-3-Methylmalate (R03898, EC 4.2.1.35). Catalysed by 3-isopropylmalate/(R)-2-methylmalate dehydratase large subunit: leuC; 3-isopropylmalate/(R)-2-methylmalate dehydratase small subunit: leuD.
Step 4: D-erythro-3-Methylmalate => 2-Oxobutanoate. 2-Oxobutanoate + CO2 + NADH + H+ <=> D-erythro-3-Methylmalate + NAD+ (R00994, EC 1.1.1.85). Catalysed by 3-isopropylmalate dehydrogenase: leuB (EQG53_04865), leuB (EQG53_15520).

## Serine biosynthesis, glycerate-3P => serine (module M00020, partly present)
Step 1: 3-Phospho-D-glycerate <=> 3-Phosphonooxypyruvate. 3-Phospho-D-glycerate + NAD+ <=> 3-Phosphonooxypyruvate + NADH + H+ (R01513, EC 1.1.1.95). Catalysed by D-3-phosphoglycerate dehydrogenase / 2-oxoglutarate reductase: EQG53_15990.
Step 2: 3-Phosphonooxypyruvate <=> O-Phospho-L-serine. O-Phospho-L-serine + 2-Oxoglutarate <=> 3-Phosphonooxypyruvate + L-Glutamate (R04173, EC 2.6.1.52). Catalysed by phosphoserine aminotransferase: EQG53_16485.
Step 3: O-Phospho-L-serine => L-Serine. Reaction R00582. No gene is listed for this step.

## Further reactions
* L-Threonine => 2-Oxobutanoate. L-Threonine <=> 2-Oxobutanoate + Ammonia (R00996, EC 4.3.1.19). Catalysed by threonine dehydratase: ilvA (EQG53_00450), EQG53_04395, EQG53_05785.
* L-Methionine => S-Adenosyl-L-methionine. Orthophosphate + Diphosphate + S-Adenosyl-L-methionine <=> ATP + L-Methionine + H2O (R00177, EC 2.5.1.6). Catalysed by S-adenosylmethionine synthetase: EQG53_04225.
* S-Adenosyl-L-homocysteine => S-Ribosyl-L-homocysteine. S-Adenosyl-L-homocysteine + H2O <=> S-Ribosyl-L-homocysteine + Adenine (R00194, EC 3.2.2.9). Catalysed by adenosylhomocysteine nucleosidase: EQG53_09675.
* O-Phospho-L-homoserine => L-Threonine. O-Phospho-L-homoserine + H2O <=> L-Threonine + Orthophosphate (R01466, EC 4.2.3.1). Catalysed by threonine synthase: EQG53_07035.
* D-Fructose 1,6-bisphosphate <=> D-Glyceraldehyde 3-phosphate. D-Fructose 1,6-bisphosphate <=> Glycerone phosphate + D-Glyceraldehyde 3-phosphate (R01068, EC 4.1.2.13). Catalysed by fructose-bisphosphate aldolase, class II: EQG53_16455.
* Prephenate => Phenylpyruvate. Prephenate <=> Phenylpyruvate + H2O + CO2 (R01373, EC 4.2.1.51). Catalysed by prephenate dehydratase: EQG53_14105; chorismate mutase / prephenate dehydratase: EQG53_14100.
* Phenylpyruvate => L-Phenylalanine. L-Phenylalanine + 2-Oxoglutarate <=> Phenylpyruvate + L-Glutamate (R00694, EC 2.6.1.1, 2.6.1.9). Catalysed by aspartate aminotransferase: EQG53_10695; histidinol-phosphate aminotransferase: EQG53_01645.
* L-Arogenate => L-Phenylalanine. L-Arogenate <=> L-Phenylalanine + H2O + CO2 (R00691, EC 4.2.1.51). Catalysed by prephenate dehydratase: EQG53_14105; chorismate mutase / prephenate dehydratase: EQG53_14100.
* D-Ribose 5-phosphate => 5-Phospho-alpha-D-ribose 1-diphosphate. ATP + D-Ribose 5-phosphate <=> AMP + 5-Phospho-alpha-D-ribose 1-diphosphate (R01049, EC 2.7.6.1). Catalysed by ribose-phosphate pyrophosphokinase: EQG53_12140, EQG53_15215.
* 3-Methyl-2-oxobutanoic acid => alpha-Isopropylmalate. alpha-Isopropylmalate + CoA <=> Acetyl-CoA + 3-Methyl-2-oxobutanoic acid + H2O (R01213, EC 2.3.3.13). Catalysed by 2-isopropylmalate synthase: EQG53_04885.
* alpha-Isopropylmalate => (2R,3S)-3-Isopropylmalate. (2R,3S)-3-Isopropylmalate <=> alpha-Isopropylmalate (R10170, EC 4.2.1.33). Catalysed by 3-isopropylmalate/(R)-2-methylmalate dehydratase large subunit: leuC; 3-isopropylmalate/(R)-2-methylmalate dehydratase small subunit: leuD.
* (2R,3S)-3-Isopropylmalate => 4-Methyl-2-oxopentanoate. (2R,3S)-3-Isopropylmalate + NAD+ <=> 4-Methyl-2-oxopentanoate + CO2 + NADH + H+ (R10052, EC 1.1.1.85). Catalysed by 3-isopropylmalate dehydrogenase: leuB.
* L-Aspartate <=> Oxaloacetate. L-Aspartate + 2-Oxoglutarate <=> Oxaloacetate + L-Glutamate (R00355, EC 2.6.1.1). Catalysed by aspartate aminotransferase: EQG53_10695.
* L-Aspartate => L-Asparagine. ATP + L-Aspartate + L-Glutamine + H2O <=> AMP + Diphosphate + L-Asparagine + L-Glutamate (R00578, EC 6.3.5.4). Catalysed by asparagine synthase (glutamine-hydrolysing): EQG53_01220, EQG53_08405, EQG53_11915, EQG53_13235.
* L-Glutamate => L-Glutamine. ATP + L-Glutamate + Ammonia <=> ADP + Orthophosphate + L-Glutamine (R00253, EC 6.3.1.2). Catalysed by glutamine synthetase: glnA (EQG53_11375).
* L-Glutamine => L-Glutamate. 2 L-Glutamate + NADP+ <=> L-Glutamine + 2-Oxoglutarate + NADPH + H+ (R00114, EC 1.4.1.13). Catalysed by glutamate synthase (NADPH) large chain: EQG53_09945; glutamate synthase (NADPH) small chain: EQG53_09950.
* L-Threonine <=> Glycine. L-Threonine <=> Glycine + Acetaldehyde (R00751, EC 4.1.2.48). Catalysed by threonine aldolase: EQG53_13740.
* Glycine <=> L-Serine. 5,10-Methylenetetrahydrofolate + Glycine + H2O <=> Tetrahydrofolate + L-Serine (R00945, EC 2.1.2.1). Catalysed by glycine hydroxymethyltransferase: EQG53_01425, EQG53_10990.
* L-Serine => Pyruvate. L-Serine <=> Pyruvate + Ammonia (R00220, EC 4.3.1.19). Catalysed by threonine dehydratase: ilvA, EQG53_04395, EQG53_05785.
* (S)-1-Pyrroline-5-carboxylate => L-Proline. L-Proline + NAD+ <=> (S)-1-Pyrroline-5-carboxylate + NADH + H+ (R01248, EC 1.5.1.2). Catalysed by pyrroline-5-carboxylate reductase: EQG53_07940.
* O-Phospho-L-serine => L-Cysteine. O-Phospho-L-serine + Hydrogen sulfide <=> L-Cysteine + Orthophosphate (R07274, EC 2.5.1.47). Catalysed by cysteine synthase: cysK, EQG53_11740.
* L-Phenylalanine => L-Tyrosine. Tetrahydrobiopterin + L-Phenylalanine + Oxygen <=> Dihydrobiopterin + L-Tyrosine + H2O (R01795, EC 1.14.16.1). Catalysed by phenylalanine-4-hydroxylase: EQG53_14770.
* L-Histidinol => L-Histidine. L-Histidinol + 2 NAD+ + H2O <=> L-Histidine + 2 NADH + 2 H+ (R01158, EC 1.1.1.23). Catalysed by histidinol dehydrogenase: hisD.
* L-Leucine <=> 4-Methyl-2-oxopentanoate. L-Leucine + 2-Oxoglutarate <=> 4-Methyl-2-oxopentanoate + L-Glutamate (R01090, EC 2.6.1.42). Catalysed by branched-chain amino acid aminotransferase: EQG53_04880, EQG53_07960.

## Modules complete in this genome
* Valine/isoleucine biosynthesis, pyruvate => valine / 2-oxobutanoate => isoleucine (M00019)
* Cysteine biosynthesis, serine => cysteine (M00021)
* Tryptophan biosynthesis, chorismate => tryptophan (M00023)
* Histidine biosynthesis, PRPP => histidine (M00026)
* Ornithine biosynthesis, glutamate => ornithine (M00028)
* Cysteine biosynthesis, homocysteine + serine => cysteine (M00338)
* Citrate cycle, first carbon oxidation, oxaloacetate => 2-oxoglutarate (M00010)
* Glycolysis, core module involving three-carbon compounds (M00002)
* PRPP biosynthesis, ribose-5P => PRPP (M00005)
* Pentose phosphate pathway, non-oxidative phase, fructose-6P => ribose-5P (M00007)
* Proline biosynthesis, glutamate => proline (M00015)
* Lysine biosynthesis, succinyl-DAP pathway, aspartate => lysine (M00016)
* Methionine biosynthesis, aspartate => homoserine => methionine (M00017)
* Threonine biosynthesis, aspartate => homoserine => threonine (M00018)
* Isoleucine biosynthesis, threonine => 2-oxobutanoate => isoleucine (M00570)
* Leucine biosynthesis, 2-oxoisovalerate => 2-oxoisocaproate (M00432)
* Arginine biosynthesis, ornithine => arginine (M00844)
